Nucleotide Metabolism in Acidipropionibacterium acidipropionici CGMCC 1 2230
Subsystem of EMBL GEMs Acidipropionibacterium acidipropionici CGMCC 1 2230, a genome-scale metabolic model of Acidipropionibacterium acidipropionici CGMCC 1 2230. It holds 4 reactions and 4 genes.
The model file names no subsystems; reactions are grouped by the subsystem or pathway that their identifiers have in BiGG, VMH, KEGG or MetaCyc, so a group may be only a fragment of its pathway.

1. Adenylate kinase (Inorganic triphosphate), EC 2.7.4.3
   AMP + Inorganic triphosphate <-> ADP + Diphosphate  (cytosol)
   Genes: ASQ49_RS09315

2. CMP deaminase, EC 3.5.4.12
   CMP + H+ + H2O -> Ammonium + UMP  (cytosol)
   Genes: ASQ49_RS08755

3. CTP synthase  NH3, EC 6.3.4.2
   ATP + Ammonium + UTP -> ADP + CTP + 2 H+ + Phosphate  (cytosol)
   Genes: ASQ49_RS11480

4. 5-Methylcytosine aminohydrolase, EC 3.5.4.1
   H+ + H2O + 5-Methylcytosine <-> Ammonium + Thymine  (cytosol)
   Genes: ASQ49_RS06850